# Polyketide sugar unit biosynthesis - Escherichia coli O17:K52:H18 UMN026 (ExPEC)
KEGG pathway eum00523
Organism: Escherichia coli O17:K52:H18 UMN026 (ExPEC) (Prokaryotes > Bacteria > Enterobacteria > Escherichia)
Derived from the reference map by orthology, which does not show that the pathway is active here.
Class: Metabolism > Metabolism of terpenoids and polyketides

## dTDP-L-Rha biosynthesis, Glc-1P => dTDP-L-Rha (module M00793, partly present)
Step 1: D-Glucose 1-phosphate => dTDP-glucose. dTTP + D-Glucose 1-phosphate <=> Diphosphate + dTDP-glucose (R02328, EC 2.7.7.24). Catalysed by glucose-1-phosphate thymidylyltransferase: rffH (ECUMN_4314).
Step 2: dTDP-glucose => dTDP-4-oxo-6-deoxy-D-glucose. dTDP-glucose <=> dTDP-4-oxo-6-deoxy-D-glucose + H2O (R06513, EC 4.2.1.46). Catalysed by dTDP-glucose 4,6-dehydratase: rffG (ECUMN_4313).
Step 3: dTDP-4-oxo-6-deoxy-D-glucose => dTDP-4-dehydro-beta-L-rhamnose. Reaction R06514. No gene is listed for this step.
Step 4: dTDP-4-dehydro-beta-L-rhamnose => dTDP-L-rhamnose. Reaction R02777. No gene is listed for this step.

## Compounds on the reference map, across all species
D-Glucose 1-phosphate; dTDP-4-dehydro-beta-L-rhamnose; dTDP-glucose; dTDP-6-deoxy-beta-L-talose; dTDP-L-rhamnose; dTDP-4-amino-4,6-dideoxy-D-glucose; dTDP-D-glucuronate; dTDP-3,4-dioxo-2,6-dideoxy-D-glucose; dTDP-D-fucose; dTDP-4-dimethylamino-4,6-dideoxy-5-C-methyl-D-allose; dTDP-4-oxo-5-C-methyl-L-rhamnose; dTDP-4-amino-4,6-dideoxy-5-C-methyl-D-allose; dTDP-4-oxo-6-deoxy-D-glucose; dTDP-3-oxo-6-deoxy-D-glucose; dTDP-3-oxo-4,6-dideoxy-D-glucose; dTDP-3-amino-3,4,6-trideoxy-D-glucose; dTDP-D-desosamine; dTDP-6-deoxy-D-allose; dTDP-3-methyl-4-oxo-2,6-dideoxy-L-allose; dTDP-L-mycarose; Maltol; dTDP-L-megosamine; dTDP-L-olivose; dTDP-L-oleandrose; dTDP-4-oxo-2,6-dideoxy-D-glucose; dTDP-3-amino-3,6-dideoxy-D-glucose; dTDP-4-oxo-6-deoxy-D-allose; dTDP-4-oxo-2,6-dideoxy-L-mannose; dTDP-4-oxo-2,6-dideoxy-D-allose; dTDP-D-mycaminose; dTDP-3-amino-2,3,6-trideoxy-4-keto-D-glucose; dTDP-5-dimethyl-L-lyxose; dTDP-3-oxo-2,6-dideoxy-D-glucose; dTDP-2,6-dideoxy-D-kanosamine; dTDP-D-angolosamine; dTDP-4-oxo-2,3,6-trideoxy-D-glucose; dTDP-4-amino-2,3,4,6-tetradeoxy-D-glucose; dTDP-D-forosamine; dTDP-3-methyl-4-oxo-2,6-dideoxy-D-glucose; dTDP-3-amino-3,6-dideoxy-alpha-D-galactopyranose; dTDP-3-dimethylamino-3,6-dideoxy-alpha-D-galactopyranose; dTDP-3-dehydro-6-deoxy-alpha-D-galactopyranose; dTDP-3-acetamido-3,6-dideoxy-alpha-D-galactopyranose; dTDP-alpha-D-fucofuranose; dTDP-3-O-methyl-4-oxo-2,6-dideoxy-L-mannose; dTDP-3-N,N-dimethylamino-2,3,6-trideoxy-4-keto-D-glucose; dTDP-3-N,N-dimethylamino-4-oxo-2,3,6-trideoxy-L-allose; dTDP-4-hydroxyamino-4,6-dideoxy-alpha-D-glucose; dTDP-4-deoxy-4-thio-alpha-D-digitoxose; dTDP-3-O-methyl-beta-L-rhamnose; dTDP-4-oxo-alpha-D-xylose; dTDP-4-oxo-2-deoxy-alpha-D-pentos-2-ene; dTDP-4-oxo-2-deoxy-beta-L-xylose; dTDP-4-amino-2,4-dideoxy-beta-L-xylose; dTDP-4-methylamino-2,4-dideoxy-beta-L-xylose; dTDP-4-ethylamino-3-O-methyl-2,4-dideoxy-L-threo-pentopyranose; dTDP-3-methyl-4-oxo-alpha-D-ribopyranose; dTDP-madurosamine
